A KEGG organism pathway
Organism: Mycoplasmoides gallisepticum CA06_2006.052-5-2P (Prokaryotes > Bacteria > Mycoplasmatota > Mycoplasmoides)
Genes are placed on KEGG's reference pathway by orthology. The organism may not use every step.

Reaction sequence 1 (genes listed for only part of it):
1) UMP <=> UDP. ATP + UMP <=> ADP + UDP (R00158, EC 2.7.4.22). Catalysed by uridylate kinase: pyrH (HFMG06CAA_0646).
2) UDP <=> UTP. Reaction R00156. No gene is listed for this step.
3) UTP => CTP. ATP + UTP + Ammonia <=> ADP + Orthophosphate + CTP (R00571, EC 6.3.4.2). Catalysed by CTP synthase: pyrG (HFMG06CAA_1448). Alternatively: ATP + UTP + L-Glutamine + H2O <=> ADP + Orthophosphate + CTP + L-Glutamate (R00573, EC 6.3.4.2). Catalysed by CTP synthase: pyrG.
4) CTP <=> CDP. Reaction R00570. No gene is listed for this step.

Reaction sequence 2 (genes listed for only part of it):
1) Tetrahydrofolate => 5,10-Methylenetetrahydrofolate. 5,10-Methylenetetrahydrofolate + Glycine + H2O <=> Tetrahydrofolate + L-Serine (R00945, EC 2.1.2.1). Catalysed by glycine hydroxymethyltransferase: glyA (HFMG06CAA_2170).
2) 5,10-Methylenetetrahydrofolate <=> 5,10-Methenyltetrahydrofolate. 5,10-Methylenetetrahydrofolate + NADP+ <=> 5,10-Methenyltetrahydrofolate + NADPH (R01220, EC 1.5.1.5). Catalysed by methylenetetrahydrofolate dehydrogenase (NADP+) / methenyltetrahydrofolate cyclohydrolase: folD (HFMG06CAA_5583).
3) 5,10-Methenyltetrahydrofolate <=> 10-Formyltetrahydrofolate. 5,10-Methenyltetrahydrofolate + H2O <=> 10-Formyltetrahydrofolate + H+ (R01655, EC 3.5.4.9). Catalysed by methylenetetrahydrofolate dehydrogenase (NADP+) / methenyltetrahydrofolate cyclohydrolase: folD.
4) 10-Formyltetrahydrofolate => Tetrahydrofolate. Reaction R00943. No gene is listed for this step.

Further reactions:
- L-Glutamate => L-Glutamyl-tRNA(Glu). tRNA(Glu) + L-Glutamate + ATP <=> L-Glutamyl-tRNA(Glu) + Diphosphate + AMP (R05578, EC 6.1.1.17, 6.1.1.24). Catalysed by glutamyl-tRNA synthetase: gltX (HFMG06CAA_5576).
- 5-Amino-6-(5'-phospho-D-ribitylamino)uracil => 5-Amino-6-(1-D-ribitylamino)uracil. 5-Amino-6-(5'-phospho-D-ribitylamino)uracil + H2O <=> 5-Amino-6-(1-D-ribitylamino)uracil + Orthophosphate (R07280, EC 3.1.3.104). Catalysed by 5-amino-6-(5-phospho-D-ribitylamino)uracil phosphatase: HFMG06CAA_4287.
- Adenylyl-[sulfur-carrier protein] => Thiocarboxy-[sulfur-carrier protein]. [Enzyme]-S-sulfanylcysteine + Adenylyl-[sulfur-carrier protein] + Reduced acceptor <=> AMP + Thiocarboxy-[sulfur-carrier protein] + [Enzyme]-cysteine + Acceptor (R07461, EC 2.8.1.4). Catalysed by tRNA uracil 4-sulfurtransferase: thiI (HFMG06CAA_3860).
- Nicotinate D-ribonucleotide => Deamino-NAD+. ATP + Nicotinate D-ribonucleotide <=> Diphosphate + Deamino-NAD+ (R03005, EC 2.7.7.18). Catalysed by nicotinate-nucleotide adenylyltransferase: nadD (HFMG06CAA_3226).
- D-Fructose 6-phosphate => D-Mannose 6-phosphate. D-Mannose 6-phosphate <=> D-Fructose 6-phosphate (R00772, EC 5.3.1.8). Catalysed by mannose-6-phosphate isomerase: manA (HFMG06CAA_5198).
- Dephospho-CoA => CoA. ATP + Dephospho-CoA <=> ADP + CoA (R00130, EC 2.7.1.24). Catalysed by dephospho-CoA kinase: coaE (HFMG06CAA_1939).
- 3-Aminopropanal => beta-Alanine. 3-Aminopropanal + NAD+ + H2O <=> beta-Alanine + NADH + H+ (R00904, EC 1.2.1.3). Catalysed by aldehyde dehydrogenase (NAD+): HFMG06CAA_5396, HFMG06CAA_5559.
- AMP => ADP. ATP + AMP <=> 2 ADP (R00127, EC 2.7.4.3). Catalysed by adenylate kinase: adk (HFMG06CAA_0459).
- NAD+ => NADP+. ATP + NAD+ <=> ADP + NADP+ (R00104, EC 2.7.1.23). Catalysed by NAD+ kinase: ppnK (HFMG06CAA_4276).
- Enzyme N6-(dihydrolipoyl)lysine <=> Enzyme N6-(lipoyl)lysine. Enzyme N6-(dihydrolipoyl)lysine + NAD+ <=> Enzyme N6-(lipoyl)lysine + NADH + H+ (R07618, EC 1.8.1.4). Catalysed by dihydrolipoyl dehydrogenase: lpd (HFMG06CAA_3727).
- L-Methionine => S-Adenosyl-L-methionine. Orthophosphate + Diphosphate + S-Adenosyl-L-methionine <=> ATP + L-Methionine + H2O (R00177, EC 2.5.1.6). Catalysed by S-adenosylmethionine synthetase: metK (HFMG06CAA_3619).
- Octanoic acid => [Lipoyl-carrier protein E2]-N6-octanoyl-L-lysine. ATP + Octanoic acid + Lipoyl-carrier protein E2 <=> [Lipoyl-carrier protein E2]-N6-octanoyl-L-lysine + AMP + Diphosphate (R12429, EC 6.3.1.20). Catalysed by lipoate---protein ligase: lplA (HFMG06CAA_3718).

This pathway is Biosynthesis of cofactors - Mycoplasmoides gallisepticum CA06_2006.052-5-2P.
KEGG pathway mgac01240
Class: Pathway map
